One subsystem of E. coli MG1655 (complicatedZ/CGP), a genome-scale metabolic model of an organism or community that the file does not name: 205 reactions and 329 genes (part 1 of 2).
The model file names no subsystems; reactions are grouped by the subsystem or pathway that their identifiers have in BiGG, VMH, KEGG or MetaCyc, so a group may be only a fragment of its pathway.

- H+ [extracellular] + Adenosine [extracellular] ⇌ H+ [cytosol] + Adenosine [cytosol]. ADNt2r, encoded by JFOAJCFA_03121.
- H+ [extracellular] + Fumarate [extracellular] ⇌ H+ [cytosol] + Fumarate [cytosol]. Transport of dicarboxylates, extracellular (EC 2.A.56.-.-), encoded by JFOAJCFA_03705 or JFOAJCFA_04384 or JFOAJCFA_00670 or JFOAJCFA_04368.
- H+ [extracellular] + Nitrite [extracellular] ⇌ H+ [cytosol] + Nitrite [cytosol]. nitrite transport in via proton symport, reversible, encoded by JFOAJCFA_01296 or JFOAJCFA_01556.
- 2 H+ [cytosol] + Nitrate [cytosol] + Menaquinol 8 [cytosol] ⇌ H2O [cytosol] + 2 H+ [extracellular] + Nitrite [cytosol] + Menaquinone 8 [cytosol]. Nitrate reductase (Menaquinol-8) (periplasm), encoded by JFOAJCFA_03539 or ((JFOAJCFA_01553 or JFOAJCFA_01299) and (JFOAJCFA_01554 or JFOAJCFA_01298) and (JFOAJCFA_01552 or JFOAJCFA_01300) and (JFOAJCFA_01555 or JFOAJCFA_01297)).
- 3 H+ [extracellular] + Nitrate [cytosol] + Cytochrome-C-red [cytosol] ⇌ H2O [cytosol] + Nitrite [cytosol] + Cytochrome-C-ox [cytosol]. Nitrate reductase cytochrome-c type (2 protons translocated), encoded by JFOAJCFA_03540 or JFOAJCFA_03539 or JFOAJCFA_02324 or JFOAJCFA_02323 or JFOAJCFA_02326 or JFOAJCFA_01555 or JFOAJCFA_01297 or JFOAJCFA_01554 or JFOAJCFA_01298 or JFOAJCFA_02325 or JFOAJCFA_01552 or JFOAJCFA_01300 or JFOAJCFA_01553 or JFOAJCFA_01299 or JFOAJCFA_02327.
- 2 H+ [cytosol] + H2 [cytosol] + Ubiquinone-8 [cytosol] → 2 H+ [extracellular] + Ubiquinol-8 [cytosol]. hydrogenase (ubiquinone-8: 2 protons) (periplasm) (EC 1.18.99.1), encoded by JFOAJCFA_02873 and JFOAJCFA_02874 and JFOAJCFA_02869 and (JFOAJCFA_00783 or JFOAJCFA_01041) and JFOAJCFA_02870 and JFOAJCFA_02872 and JFOAJCFA_02871.
- H2O [cytosol] + ATP [cytosol] + Galactose [extracellular] → ADP [cytosol] + Phosphate [cytosol] + H+ [cytosol] + Galactose [cytosol]. D-galactose transport via ABC system, encoded by JFOAJCFA_02269 or JFOAJCFA_02270 or JFOAJCFA_02271.
- H+ [extracellular] + Galactose [extracellular] ⇌ H+ [cytosol] + Galactose [cytosol]. D-galactose transport in via proton symport, encoded by JFOAJCFA_03099.
- H2O [cytosol] + ATP [cytosol] + L-methionine R-oxide [extracellular] → ADP [cytosol] + Phosphate [cytosol] + H+ [cytosol] + L-methionine R-oxide [cytosol]. L-methionine R-oxide transport via ABC system, encoded by JFOAJCFA_00207 and JFOAJCFA_00206.
- H2O [cytosol] + ATP [cytosol] + Pb [cytosol] → ADP [cytosol] + Phosphate [cytosol] + H+ [cytosol] + Pb [extracellular]. Lead (Pb+2) ABC transporter, encoded by JFOAJCFA_03642 or JFOAJCFA_00525.
- H2O [cytosol] + ATP [cytosol] + Xylose [extracellular] → ADP [cytosol] + Phosphate [cytosol] + H+ [cytosol] + Xylose [cytosol]. D-xylose transport via ABC system, encoded by JFOAJCFA_03753 or JFOAJCFA_03751 or JFOAJCFA_03752.
- H+ [extracellular] + Xylose [extracellular] ⇌ H+ [cytosol] + Xylose [cytosol]. D-xylose transport in via proton symport, encoded by JFOAJCFA_04252.
- Glycine [extracellular] + H+ [extracellular] ⇌ Glycine [cytosol] + H+ [cytosol]. glycine transport in/out via proton symport (EC 2.A.3.1.-), encoded by JFOAJCFA_00007 or JFOAJCFA_04456.
- H+ [extracellular] + Deoxyuridine [extracellular] ⇌ H+ [cytosol] + Deoxyuridine [cytosol]. deoxyuridine transport in via proton symport (periplasm), encoded by JFOAJCFA_03121.
- PPi [cytosol] + H+ [cytosol] → PPi [extracellular] + H+ [extracellular]. phosphate ABC transporter permease protein, encoded by JFOAJCFA_03667 or JFOAJCFA_03145.
- H+ [extracellular] + Putrescine [extracellular] → H+ [cytosol] + Putrescine [cytosol]. Transport of putrescine, extracellular, encoded by JFOAJCFA_01377 or JFOAJCFA_00739 or JFOAJCFA_02121.
- Ornithine [cytosol] + Putrescine [extracellular] ⇌ Ornithine [extracellular] + Putrescine [cytosol]. putrescine/ornithine antiporter (periplasm), encoded by JFOAJCFA_00739.
- H2O [cytosol] + ATP [cytosol] + Ornithine [extracellular] → ADP [cytosol] + Phosphate [cytosol] + Ornithine [cytosol] + H+ [cytosol]. ornithine transport via ABC system (EC 3.6.3.21), encoded by JFOAJCFA_02445 or JFOAJCFA_02444 or JFOAJCFA_02441 or JFOAJCFA_02443 or JFOAJCFA_02442.
- L-Arginine [extracellular] + Ornithine [cytosol] ⇌ L-Arginine [cytosol] + Ornithine [extracellular]. arginine/ornithine antiporter (periplasm), encoded by JFOAJCFA_01698.
- Phosphoenolpyruvate [cytosol] + Salicin [extracellular] ⇌ Pyruvate [cytosol] + Salicin-6P [cytosol]. salicin transport via PEP:Pyr PTS, encoded by JFOAJCFA_02865 or JFOAJCFA_02865 or JFOAJCFA_02552 or JFOAJCFA_02518 or JFOAJCFA_04157.
- Pyruvate [extracellular] + H+ [extracellular] ⇌ Pyruvate [cytosol] + H+ [cytosol]. pyruvate reversible transport via proton symport, encoded by JFOAJCFA_04609.
- Phosphoenolpyruvate [cytosol] + GLUM [extracellular] ⇌ Pyruvate [cytosol] + D-Glucosamine phosphate [cytosol]. D-glucosamine transport via PEP:Pyr PTS, encoded by JFOAJCFA_02552 or JFOAJCFA_02518 or JFOAJCFA_04157.
- Phosphoenolpyruvate [cytosol] + D-Fructose [extracellular] ⇌ Pyruvate [cytosol] + D-fructose-1-phosphate [cytosol]. D-fructose transport via PEP:Pyr PTS, encoded by JFOAJCFA_04103 or JFOAJCFA_02288 or JFOAJCFA_04104 or JFOAJCFA_02290 or JFOAJCFA_02552 or JFOAJCFA_02518 or JFOAJCFA_04157 or JFOAJCFA_02290 or JFOAJCFA_04103 or JFOAJCFA_02288.
- Phosphoenolpyruvate [cytosol] + D-Mannitol [extracellular] ⇌ Pyruvate [cytosol] + D-mannitol-1-phosphate [cytosol]. mannitol transport via PEP:Pyr PTS, encoded by JFOAJCFA_03785 or JFOAJCFA_02552 or JFOAJCFA_02518 or JFOAJCFA_04157 or JFOAJCFA_03092 or JFOAJCFA_03091 or JFOAJCFA_03785 or JFOAJCFA_03091 or JFOAJCFA_03785.
- Phosphoenolpyruvate [cytosol] + Maltose [extracellular] ⇌ Pyruvate [cytosol] + maltose-6-phosphate [cytosol]. maltose transport via PEP:Pyr PTS, encoded by JFOAJCFA_04259 or JFOAJCFA_02552 or JFOAJCFA_02518 or JFOAJCFA_04157 or JFOAJCFA_01715 or JFOAJCFA_03875 or JFOAJCFA_03874 or JFOAJCFA_01715 or JFOAJCFA_03875 or JFOAJCFA_03874.
- Phosphoenolpyruvate [cytosol] + Sucrose [extracellular] ⇌ Pyruvate [cytosol] + 6-Phosphosucrose [cytosol]. sucrose transport via PEP:Pyr PTS, encoded by JFOAJCFA_02552 or JFOAJCFA_02518 or JFOAJCFA_04157.
- Phosphoenolpyruvate [cytosol] + Dulcose [extracellular] ⇌ Pyruvate [cytosol] + Galactitol 1-phosphate [cytosol]. Galactitol transport via PEP:Pyr PTS, encoded by JFOAJCFA_02209 or JFOAJCFA_02210 or JFOAJCFA_02207 or JFOAJCFA_02208 or JFOAJCFA_02552 or JFOAJCFA_02518 or JFOAJCFA_04157.
- Phosphoenolpyruvate [cytosol] + N-Acetyl-D-glucosamine [extracellular] ⇌ Pyruvate [cytosol] + N-Acetyl-D-glucosamine 6-phosphate [cytosol]. N-Acetyl-D-glucosamine transport via PEP:Pyr PTS, encoded by JFOAJCFA_02552 or JFOAJCFA_02518 or JFOAJCFA_04157.
- Phosphoenolpyruvate [cytosol] + Ursin [extracellular] ⇌ Pyruvate [cytosol] + Arbutin-6P [cytosol]. arbutin transport via PEP:Pyr PTS, encoded by JFOAJCFA_02865 or JFOAJCFA_02865 or JFOAJCFA_02552 or JFOAJCFA_02518 or JFOAJCFA_04157.
- Phosphoenolpyruvate [cytosol] + Sorbitol [extracellular] ⇌ Pyruvate [cytosol] + Sorbitol 6-phosphate [cytosol]. D-sorbitol transport via PEP:Pyr PTS (periplasm), encoded by JFOAJCFA_02854 or JFOAJCFA_02852 or JFOAJCFA_02552 or JFOAJCFA_02518 or JFOAJCFA_04157 or JFOAJCFA_02853 or JFOAJCFA_02853.
- Phosphoenolpyruvate [cytosol] + D-Mannose [extracellular] ⇌ Pyruvate [cytosol] + D-mannose-6-phosphate [cytosol]. D-mannose transport via PEP:Pyr PTS, encoded by JFOAJCFA_01920 or JFOAJCFA_02552 or JFOAJCFA_02518 or JFOAJCFA_04157 or JFOAJCFA_01921 or JFOAJCFA_01920 or JFOAJCFA_01922.
- D-Glucose [extracellular] + Phosphoenolpyruvate [cytosol] ⇌ Pyruvate [cytosol] + D-glucose-6-phosphate [cytosol]. D-glucose transport via PEP:Pyr PTS, encoded by JFOAJCFA_02553 or JFOAJCFA_01167 or JFOAJCFA_02551 or JFOAJCFA_01715 or JFOAJCFA_03875 or JFOAJCFA_03874 or JFOAJCFA_01715 or JFOAJCFA_03875 or JFOAJCFA_03874 or JFOAJCFA_02552 or JFOAJCFA_02518 or JFOAJCFA_04157 or JFOAJCFA_01167 or JFOAJCFA_04552.
- Phosphoenolpyruvate [cytosol] + TRHL [extracellular] ⇌ Pyruvate [cytosol] + Trehalose 6-phosphate [cytosol]. trehalose transport via PEP:Pyr PTS, encoded by JFOAJCFA_02552 or JFOAJCFA_02518 or JFOAJCFA_04157 or JFOAJCFA_04489 or JFOAJCFA_04489.
- Phosphoenolpyruvate [cytosol] + CELB [extracellular] ⇌ Pyruvate [cytosol] + cellobiose 6-phoshate [cytosol]. cellobiose transport via PEP:Pyr PTS, encoded by JFOAJCFA_02865 or JFOAJCFA_02865.
- Phosphoenolpyruvate [cytosol] + Chitobiose [extracellular] ⇌ Pyruvate [cytosol] + 2-acetamido-2-deoxy-6-O-phosphonato-beta-D-glucopyranosyl-(1->4)-2-acetamido-2-deoxy-D-glucopyranose [cytosol]. transport of chitobiose, encoded by JFOAJCFA_01840 or JFOAJCFA_01839 or JFOAJCFA_01841.
- Phosphoenolpyruvate [cytosol] + N-Acetylmuramate [extracellular] ⇌ Pyruvate [cytosol] + MurNAc 6-phosphate [cytosol]. N-acetylmuramate transport via PEP:Pyr PTS (periplasm), encoded by JFOAJCFA_02565 or JFOAJCFA_02565.
- Phosphoenolpyruvate [cytosol] + alpha-Mannosylglycerate [extracellular] ⇌ Pyruvate [cytosol] + 2(alpha-D-Mannosyl-6-phosphate)-D-glycerate [cytosol]. 2-O-alpha-mannosyl-D-glycerate transport via PEP:Pyr PTS (periplasm), encoded by JFOAJCFA_00781 or JFOAJCFA_00781 or JFOAJCFA_00781.
- 2 Phosphate [cytosol] + D-glucose-6-phosphate [extracellular] ⇌ 2 Phosphate [extracellular] + D-glucose-6-phosphate [cytosol]. Glucose-6-phosphate transport via phosphate antiport, encoded by JFOAJCFA_03856.
- 2 Phosphate [cytosol] + D-mannose-6-phosphate [extracellular] ⇌ 2 Phosphate [extracellular] + D-mannose-6-phosphate [cytosol]. Mannose-6-phosphate transport via phosphate antiport (periplasm), encoded by JFOAJCFA_03856.
- H+ [extracellular] + L-Threonine [extracellular] ⇌ H+ [cytosol] + L-Threonine [cytosol]. THRt2, encoded by JFOAJCFA_03278.
- H2O [cytosol] + ATP [cytosol] + Cd2+ [cytosol] → ADP [cytosol] + Phosphate [cytosol] + H+ [cytosol] + Cd2+ [extracellular]. Cadmium-translocating P-type ATPase (EC 3.6.3.3, 3.6.3.46, 3.A.3.-.-), encoded by JFOAJCFA_03642 or JFOAJCFA_00525.
- H2O [cytosol] + ATP [cytosol] + Cbl [extracellular] → ADP [cytosol] + Phosphate [cytosol] + H+ [cytosol] + Cbl [cytosol]. Cob(1)alamin transport via ABC system (periplasm) (EC 3.6.3.33), encoded by JFOAJCFA_01810 or JFOAJCFA_04177 or JFOAJCFA_01812 or JFOAJCFA_00164.
- L-Lysine [extracellular] + H+ [extracellular] + Cadaverine [cytosol] ⇌ L-Lysine [cytosol] + H+ [cytosol] + Cadaverine [extracellular]. Lysine/Cadaverine antiporter (periplasm), encoded by JFOAJCFA_04378.
- L-Lysine [extracellular] + H+ [extracellular] ⇌ L-Lysine [cytosol] + H+ [cytosol]. L-lysine transport in via proton symport (periplasm), encoded by JFOAJCFA_02277.
- H+ [extracellular] + Inosine [extracellular] ⇌ H+ [cytosol] + Inosine [cytosol]. INSt2r, encoded by JFOAJCFA_03121.
- H2O [cytosol] + ATP [cytosol] + D-Allose [extracellular] → ADP [cytosol] + Phosphate [cytosol] + H+ [cytosol] + D-Allose [cytosol]. monosaccharide-transporting ATPase (EC 3.6.3.17, 7.5.2.i), encoded by JFOAJCFA_04324 or JFOAJCFA_04323 or JFOAJCFA_04325.
- H2O [cytosol] + ATP [cytosol] + Glycerol-3-phosphate [extracellular] → ADP [cytosol] + Phosphate [cytosol] + H+ [cytosol] + Glycerol-3-phosphate [cytosol]. ATP phosphohydrolase (glycerol-3-phosphate-importing) (EC 3.6.3.20, 7.6.2.j), encoded by JFOAJCFA_03623 or JFOAJCFA_03624 or JFOAJCFA_03625 or JFOAJCFA_03626.
- H+ [extracellular] + Glycerol-3-phosphate [extracellular] ⇌ H+ [cytosol] + Glycerol-3-phosphate [cytosol]. glycerol-3-phosphate transport in via proton symport, encoded by JFOAJCFA_02372.
- H2O [cytosol] → H2O [extracellular]. H2Ot5, encoded by JFOAJCFA_00935.
- L-Glutamate [extracellular] + Na+ [extracellular] ⇌ L-Glutamate [cytosol] + Na+ [cytosol]. Na+/glutamate symport, encoded by JFOAJCFA_03842.
- L-Glutamate [extracellular] + GABA [cytosol] ⇌ L-Glutamate [cytosol] + GABA [extracellular]. 4-aminobutyrate/glutamate antiport (periplasm), encoded by JFOAJCFA_01581.
- L-Glutamate [extracellular] + H+ [extracellular] ⇌ L-Glutamate [cytosol] + H+ [cytosol]. GLUt2, encoded by JFOAJCFA_04306 or JFOAJCFA_04306.
- H+ [extracellular] + GABA [extracellular] ⇌ H+ [cytosol] + GABA [cytosol]. Proline-specific permease, encoded by JFOAJCFA_02810.
- H2O [cytosol] + D-Glucose [cytosol] + Ubiquinone-8 [extracellular] → H+ [cytosol] + GLCN [cytosol] + Ubiquinol-8 [extracellular]. Glucose dehydrogenase (ubiquinone-8 as acceptor) (periplasm), encoded by JFOAJCFA_00130 or JFOAJCFA_00895.
- H+ [extracellular] + GLCN [extracellular] ⇌ H+ [cytosol] + GLCN [cytosol]. D-gluconate transport via proton symport, reversible, encoded by JFOAJCFA_04546 or JFOAJCFA_03588 or JFOAJCFA_04512.
- H+ [extracellular] + Cytidine [extracellular] ⇌ H+ [cytosol] + Cytidine [cytosol]. Transport of cytidine, extracellular, encoded by JFOAJCFA_03121.
- Ca2+ [cytosol] + H+ [extracellular] ⇌ Ca2+ [extracellular] + H+ [cytosol]. calcium transport in/out via proton antiporter (EC 2.A.19.-.-), encoded by JFOAJCFA_01288 or JFOAJCFA_03362.
- NADH [cytosol] + NADP [cytosol] + 2 H+ [extracellular] ⇌ NAD [cytosol] + NADPH [cytosol] + 2 H+ [cytosol]. NAD(P) transhydrogenase (periplasm) (EC 1.6.1.1), encoded by JFOAJCFA_01696 or JFOAJCFA_01695 or JFOAJCFA_01696 or JFOAJCFA_04172.
- H+ [extracellular] + L-Idonate [extracellular] ⇌ H+ [cytosol] + L-Idonate [cytosol]. L-idonate transport via proton symport, reversible (periplasm) (EC 3.6.3.-), encoded by JFOAJCFA_04512.
- H+ [extracellular] + Thymidine [extracellular] ⇌ H+ [cytosol] + Thymidine [cytosol]. Transport of thymidine, extracellular, encoded by JFOAJCFA_03121.
- H+ [extracellular] + L-Arabinose [extracellular] ⇌ H+ [cytosol] + L-Arabinose [cytosol]. L-arabinose transport via proton symport, encoded by JFOAJCFA_02998.
- H2O [cytosol] + ATP [cytosol] + Cys-Gly [extracellular] → ADP [cytosol] + Phosphate [cytosol] + H+ [cytosol] + Cys-Gly [cytosol]. oligopeptide-transporting ATPase (EC 3.6.3.23, 3.A.1.5.-), encoded by JFOAJCFA_03721 or JFOAJCFA_03723 or JFOAJCFA_03719 or JFOAJCFA_03722 or JFOAJCFA_03720.
- NH3 [extracellular] ⇌ NH3 [cytosol]. Ammonia transport via diffusion, encoded by JFOAJCFA_00485.
- H+ [extracellular] + Xanthosine [extracellular] ⇌ H+ [cytosol] + Xanthosine [cytosol]. Xanthosine transport via proton symport, encoded by JFOAJCFA_02541.
- H2O [cytosol] + ATP [cytosol] + Ni2+ [extracellular] → ADP [cytosol] + Phosphate [cytosol] + H+ [cytosol] + Ni2+ [cytosol]. nickel transport via ABC system (EC 3.6.3.24, 7.2.2.i), encoded by JFOAJCFA_03653 or JFOAJCFA_03650 or JFOAJCFA_03652 or JFOAJCFA_03651 or JFOAJCFA_03649.
- H2O [cytosol] + ATP [cytosol] + hexanesulfonate [extracellular] → ADP [cytosol] + Phosphate [cytosol] + H+ [cytosol] + hexanesulfonate [cytosol]. hexanesulfonate transport via ABC system, encoded by JFOAJCFA_00998 or JFOAJCFA_00996 or JFOAJCFA_00995.
- H+ [extracellular] + K+ [extracellular] ⇌ H+ [cytosol] + K+ [cytosol]. potassium irreversible transport via proton symporter (EC 2.A.37.-.-), encoded by JFOAJCFA_04043 or JFOAJCFA_03941 or JFOAJCFA_03461 or JFOAJCFA_01448.
- Nicotinamide ribonucleotide [extracellular] ⇌ Nicotinamide ribonucleotide [cytosol]. NMN permease (periplasm), encoded by JFOAJCFA_00806.
- H2O [cytosol] + ATP [cytosol] + Phosphate [extracellular] → ADP [cytosol] + 2 Phosphate [cytosol] + H+ [cytosol]. phosphate-transporting ATPase (EC 3.6.3.27, 3.A.1.7.-, 7.3.2.1), encoded by JFOAJCFA_03921 or JFOAJCFA_03920 or JFOAJCFA_03918 or JFOAJCFA_03919.
- 0.5 O2 [cytosol] + 2.5 H+ [cytosol] + Ubiquinol-8 [cytosol] → H2O [cytosol] + 2.5 H+ [extracellular] + Ubiquinone-8 [cytosol]. cytochrome oxidase bo3 (ubiquinol-8: 2.5 protons), encoded by JFOAJCFA_00464 or JFOAJCFA_00770 or JFOAJCFA_00461 or JFOAJCFA_00462 or JFOAJCFA_00463 or ((JFOAJCFA_00784 or JFOAJCFA_01042) and (JFOAJCFA_00783 or JFOAJCFA_01041)).
- H+ [extracellular] + Deoxyadenosine [extracellular] ⇌ H+ [cytosol] + Deoxyadenosine [cytosol]. Transport of deoxyadenosine, extracellular, encoded by JFOAJCFA_03121.
- H2O [cytosol] + ATP [cytosol] + Zn2+ [extracellular] → ADP [cytosol] + Phosphate [cytosol] + Zn2+ [cytosol] + H+ [cytosol]. zinc transport via ABC system (EC 3.A.1.15.-, 7.2.2.s), encoded by JFOAJCFA_01964 or JFOAJCFA_01966 or JFOAJCFA_01965.
- fe3 [extracellular] → fe3 [cytosol]. FE3t4, encoded by JFOAJCFA_01085 and JFOAJCFA_01086.
- H+ [extracellular] + Uridine [extracellular] ⇌ H+ [cytosol] + Uridine [cytosol]. Uridine permease, encoded by JFOAJCFA_03121.
- H+ [extracellular] + Palmitate [extracellular] ⇌ H+ [cytosol] + Palmitate [cytosol]. Hexadecanoate transport via proton symport, encoded by JFOAJCFA_02479.
- H2O [cytosol] + ATP [cytosol] + L-Histidine [extracellular] → ADP [cytosol] + Phosphate [cytosol] + H+ [cytosol] + L-Histidine [cytosol]. ATP phosphohydrolase (polar-amino-acid-importing) (EC 3.6.3.21), encoded by JFOAJCFA_02445 or JFOAJCFA_02444 or JFOAJCFA_02441 or JFOAJCFA_02443 or JFOAJCFA_02442.
- H+ [extracellular] + Deoxycytidine [extracellular] ⇌ H+ [cytosol] + Deoxycytidine [cytosol]. Transport of deoxycytidine, extracellular, encoded by JFOAJCFA_03121 or JFOAJCFA_02527.
- H+ [extracellular] + Melibiose [extracellular] ⇌ H+ [cytosol] + Melibiose [cytosol]. melibiose transport in via symport, encoded by JFOAJCFA_04365.
- H2O [cytosol] + ATP [cytosol] + ethanesulfonate [extracellular] → ADP [cytosol] + Phosphate [cytosol] + H+ [cytosol] + ethanesulfonate [cytosol]. ethanesulfonate transport via ABC system, encoded by JFOAJCFA_00998 or JFOAJCFA_00996 or JFOAJCFA_00995.
- H2O [cytosol] + ATP [cytosol] + Taurine [extracellular] → ADP [cytosol] + Phosphate [cytosol] + H+ [cytosol] + Taurine [cytosol]. ATP phosphohydrolase (taurine-importing) (EC 3.6.3.36, 3.A.1.17.-), encoded by JFOAJCFA_00397 or JFOAJCFA_00398 or JFOAJCFA_00399.
- H+ [extracellular] + 2-keto-3-deoxygluconate [extracellular] ⇌ H+ [cytosol] + 2-keto-3-deoxygluconate [cytosol]. 2-dehydro-3-deoxy-D-gluconate transport via proton symport, reversible, encoded by JFOAJCFA_04117.
- H+ [extracellular] + D-Serine [extracellular] ⇌ H+ [cytosol] + D-Serine [cytosol]. D-serine transport via proton symport (EC 2.A.3.1.-), encoded by JFOAJCFA_04456.
- L-Serine [extracellular] + H+ [extracellular] ⇌ L-Serine [cytosol] + H+ [cytosol]. SERt2 (EC 2.A.42.-.-), encoded by JFOAJCFA_02949 or JFOAJCFA_04456.
- PAN [extracellular] + Na+ [extracellular] ⇌ PAN [cytosol] + Na+ [cytosol]. Pantothenate sodium symporter (periplasm), encoded by JFOAJCFA_03427.
- H+ [extracellular] + Carnitine [extracellular] ⇌ H+ [cytosol] + Carnitine [cytosol]. L-carnitine outward transport (H+ antiport), encoded by JFOAJCFA_01903.
- Acetate [extracellular] + H+ [extracellular] ⇌ Acetate [cytosol] + H+ [cytosol]. acetate reversible transport via proton symport (EC 2.A.1.13.-), encoded by JFOAJCFA_00010.
- H2O [cytosol] + ATP [cytosol] + Ferrichrome [extracellular] → ADP [cytosol] + Phosphate [cytosol] + H+ [cytosol] + Ferrichrome [cytosol]. ferrichrome transport via ABC system, encoded by JFOAJCFA_00159 and JFOAJCFA_00157 and JFOAJCFA_00158.
- H2O [cytosol] + ATP [cytosol] + D-Methionine [extracellular] → ADP [cytosol] + Phosphate [cytosol] + H+ [cytosol] + D-Methionine [cytosol]. D-methionine transport via ABC system (EC 7.4.2.j), encoded by JFOAJCFA_00207 and JFOAJCFA_00206.
- L-Aspartate [extracellular] + H+ [extracellular] ⇌ L-Aspartate [cytosol] + H+ [cytosol]. Aspartate-H+ symport, encoded by JFOAJCFA_04306 or JFOAJCFA_04306.
- L-Aspartate [extracellular] + 3 H+ [extracellular] ⇌ L-Aspartate [cytosol] + 3 H+ [cytosol]. L-asparate transport via proton symport (3 H), encoded by JFOAJCFA_04368 or JFOAJCFA_04384.
- L-Alanine [extracellular] + H+ [extracellular] ⇌ L-Alanine [cytosol] + H+ [cytosol]. L-alanine transport in via proton symport, encoded by JFOAJCFA_00007.
- H2O [cytosol] + ATP [cytosol] + Gly-Cys [extracellular] → ADP [cytosol] + Phosphate [cytosol] + H+ [cytosol] + Gly-Cys [cytosol]. Gly-Cys ABC transporters (EC 3.A.1.5.-), encoded by JFOAJCFA_01324 or JFOAJCFA_01323.
- H2O [cytosol] + ATP [cytosol] + L-Lysine [extracellular] → ADP [cytosol] + Phosphate [cytosol] + L-Lysine [cytosol] + H+ [cytosol]. ATP phosphohydrolase (polar-amino-acid-importing) (EC 3.6.3.21), encoded by JFOAJCFA_02445 or JFOAJCFA_02444 or JFOAJCFA_02441 or JFOAJCFA_02443 or JFOAJCFA_02442.
- H+ [extracellular] + Deoxyguanosine [extracellular] ⇌ H+ [cytosol] + Deoxyguanosine [cytosol]. deoxyguanosine transport in via proton symport (periplasm), encoded by JFOAJCFA_03121.
- H2O [cytosol] + ATP [cytosol] + Putrescine [extracellular] → ADP [cytosol] + Phosphate [cytosol] + H+ [cytosol] + Putrescine [cytosol]. putrescine transport via ABC system (EC 3.6.3.31), encoded by JFOAJCFA_00913 or JFOAJCFA_01190 or JFOAJCFA_01189 or (JFOAJCFA_00915 and JFOAJCFA_00916 and JFOAJCFA_00914) or JFOAJCFA_01192 or JFOAJCFA_01191.
- H+ [extracellular] + Glucuronate [extracellular] ⇌ H+ [cytosol] + Glucuronate [cytosol]. D-glucuronate transport via proton symport, reversible (EC 2.A.1.14.-), encoded by JFOAJCFA_03257.
- H+ [extracellular] + XAN [extracellular] ⇌ H+ [cytosol] + XAN [cytosol]. Xanthine ion-coupled transport (EC 2.A.40.-.-), encoded by JFOAJCFA_03039 or JFOAJCFA_03843 or JFOAJCFA_03843 or JFOAJCFA_03039.
- NADH [cytosol] + 4.5 H+ [cytosol] + Ubiquinone-8 [cytosol] ⇌ NAD [cytosol] + 3.5 H+ [extracellular] + Ubiquinol-8 [cytosol]. NADH dehydrogenase (ubiquinone-8 & 3.5 protons) (EC 1.6.5.3), encoded by JFOAJCFA_02420 and JFOAJCFA_02411 and JFOAJCFA_02422 and JFOAJCFA_02416 and JFOAJCFA_02420 and JFOAJCFA_02418 and JFOAJCFA_02421 and JFOAJCFA_02414 and JFOAJCFA_02413 and JFOAJCFA_02410 and JFOAJCFA_02415 and JFOAJCFA_02419 and JFOAJCFA_02412 and JFOAJCFA_02417.
- H+ [extracellular] + L-Asparagine [extracellular] ⇌ H+ [cytosol] + L-Asparagine [cytosol]. L-asparagine transport in via proton symport, encoded by JFOAJCFA_01541.
- H+ [extracellular] + Allantoin [extracellular] ⇌ H+ [cytosol] + Allantoin [cytosol]. allantoin transport in via proton symport, encoded by JFOAJCFA_00550.

Subsystem: Transport